Methylglyoxal Metabolism in an organism or community that the file does not name
Subsystem of P1_B8 (Mvgnu/glyclact), a genome-scale metabolic model of an organism or community that the file does not name. It holds 7 reactions and 16 genes.
The model file names no subsystems; reactions are grouped by the subsystem or pathway that their identifiers have in BiGG, VMH, KEGG or MetaCyc, so a group may be only a fragment of its pathway.

1. Aminoacetone:oxygen oxidoreductase(deaminating)(flavin-containing), EC 1.4.3.21, 1.4.3.4, 1.4.3.6
   Aminoacetone + H2O + O2 => Hydrogen peroxide + Methylglyoxal + Ammonium  (cytosol)
   Rhea 28186, 28187; KEGG R02529; MetaNetX MNXR95149

2. Aldose reductase (methylglyoxal), EC 1.1.1.-
   H+ + Methylglyoxal + NADPH => Acetol cytosol + NADP+  (cytosol)
   Genes: MOOJMJEB_00265 or MOOJMJEB_00838 or MOOJMJEB_01146 or MOOJMJEB_02360 or MOOJMJEB_02931 or MOOJMJEB_05075
   Rhea 27986, 27987; KEGG R02528; MetaNetX MNXR95788

3. Glyoxalase III, EC 4.2.1.130
   H2O + Methylglyoxal => H+ + D-Lactate  (cytosol)
   Genes: MOOJMJEB_00902
   Rhea 27754, 27755; KEGG R09796; MetaNetX MNXR100354

4. D-Lactaldehyde:NAD+ 1-oxidoreductase, EC 1.1.1.78, 1.1.1.79
   H+ + Methylglyoxal + NADH => D-Lactaldehyde + NAD+  (cytosol)
   Genes: MOOJMJEB_00631
   Rhea 24528, 24529; KEGG R02527; MetaNetX MNXR101008

5. Lactoylglutathione lyase, EC 4.4.1.5
   Reduced glutathione + Methylglyoxal => (R)-S-Lactoylglutathione  (cytosol)
   Genes: MOOJMJEB_00902 or MOOJMJEB_01285 or MOOJMJEB_03410 or MOOJMJEB_04764 or MOOJMJEB_06010
   Rhea 19069, 19070; KEGG R02530; MetaNetX MNXR100355

6. Hydroxyacylglutathione hydrolase, EC 3.1.2.6
   H2O + (R)-S-Lactoylglutathione => Reduced glutathione + H+ + D-Lactate  (cytosol)
   Genes: MOOJMJEB_00707 or MOOJMJEB_00899 or MOOJMJEB_00902 or MOOJMJEB_03438
   Rhea 25245, 25246; KEGG R01736; MetaNetX MNXR100353

7. Methylglyoxal synthase, EC 4.2.3.3
   Dihydroxyacetone phosphate => Methylglyoxal + Phosphate  (cytosol)
   Genes: MOOJMJEB_01082 (can also be spontaneous)
   Rhea 17937, 17938; KEGG R01016; MetaNetX MNXR101551

Genes: MOOJMJEB_00265, MOOJMJEB_00838, MOOJMJEB_01146, MOOJMJEB_02360, MOOJMJEB_02931, MOOJMJEB_05075, MOOJMJEB_00707, MOOJMJEB_00899, MOOJMJEB_00902, MOOJMJEB_03438, MOOJMJEB_00631, MOOJMJEB_01285, MOOJMJEB_03410, MOOJMJEB_04764, MOOJMJEB_06010, MOOJMJEB_01082